MAG1 (Sahak212/metabolic_models): L-carnitine degradation III
Organism: an organism or community that the file does not name
3 reactions and 3 genes.

1. oxaloacetate carboxy-lyase (pyruvate-forming) (rxn00162_c0), EC 4.1.1.112, 4.1.1.3, 7.2.4.2
   H+ + Oxaloacetate => CO2 + Pyruvate  (cytosol)
   Genes: gnl_Prokka_MAG1_2_510306_508606
   KEGG R00217; MetaNetX MNXR102097

2. Acetaldehyde:NADP+ oxidoreductase (rxn00507_c0), EC 1.2.1.5
   H2O + NADP + Acetaldehyde => 2 H+ + NADPH + Acetate  (cytosol)
   Genes: gnl_Prokka_MAG1_2_1930207_1931634
   KEGG R00711; MetaNetX MNXR95750

3. 6-Oxohexanoate:NADP oxidoreductase (rxn03455_c0), EC 1.2.1.4
   H2O + NADP + 6-Oxohexanoate <=> 2 H+ + NADPH + Adipate  (cytosol)
   Genes: gnl_Prokka_MAG1_2_1930225_1931640
   KEGG R05099; MetaNetX MNXR109317